Anaplerotic Reactions in Escherichia coli str. K-12 substr. MG1655
Subsystem of NAcetModel (HelgeMonsson/MasterThesis), a genome-scale metabolic model of Escherichia coli str. K-12 substr. MG1655. It holds 8 reactions and 10 genes.
The model file names no subsystems; reactions are grouped by the subsystem or pathway that their identifiers have in BiGG, VMH, KEGG or MetaCyc, so a group may be only a fragment of its pathway.

1. Isocitrate lyase, EC 4.1.3.1
   Isocitrate => Glyoxylate + Succinate  (cytosol)
   Genes: aceA

2. Malate synthase, EC 2.3.3.9
   Acetyl-CoA + Glyoxylate + H2O => Coenzyme A + H+ + L-Malate  (cytosol)
   Genes: aceB or glcB

3. Malic enzyme (NAD), EC 1.1.1.38, 1.1.1.39
   L-Malate + Nicotinamide adenine dinucleotide => CO2 + Nicotinamide adenine dinucleotide - reduced + Pyruvate  (cytosol)
   Genes: maeA

4. Malic enzyme (NADP), EC 1.1.1.40
   L-Malate + Nicotinamide adenine dinucleotide phosphate => CO2 + Nicotinamide adenine dinucleotide phosphate - reduced + Pyruvate  (cytosol)
   Genes: maeB

5. Inorganic diphosphatase, EC 3.6.1.1
   H2O + Diphosphate => H+ + 2 Phosphate  (cytosol)
   Genes: umpG or ppx or ppa

6. Inorganic triphosphatase, EC 3.6.1.25
   H2O + Inorganic triphosphate => H+ + Phosphate + Diphosphate  (cytosol)
   Genes: ppx or umpG

7. Phosphoenolpyruvate carboxylase, EC 4.1.1.31
   CO2 + H2O + Phosphoenolpyruvate => H+ + Oxaloacetate + Phosphate  (cytosol)
   Genes: ppc

8. Phosphoenolpyruvate carboxykinase, EC 4.1.1.49
   ATP + Oxaloacetate => ADP + CO2 + Phosphoenolpyruvate  (cytosol)
   Genes: pck

Genes: aceA, aceB, glcB, maeA, maeB, umpG, ppx, ppa, ppc, pck